Organism: Homo sapiens
Category: Metabolite Pathway / Metabolic

## Description
A triglyceride (TG, triacylglycerol, TAG, or triacylglyceride) is an ester derived from glycerol and three fatty acids. Triglycerides are the main constituents of body fat in humans and other animals, as well as vegetable fat. They are also present in the blood to enable the bidirectional transference of adipose fat and blood glucose from the liver, and are a major component of human skin oils. (Wikipedia) De novo biosynthesis of triglycerides is also known as the phosphatidic acid pathway, and it is mainly associated with the liver and adipose tissue. All membrane-localized enzymes are coloured dark green in the image. First, dihydroxyacetone phosphate (or glycerone phosphate) from glycolysis is used by the cytosolic enzyme glycerol-3-phosphate dehydrogenase [NAD(+)] to synthesize sn-glycerol 3-phosphate. Second, the mitochondrial outer membrane enzyme glycerol-3-phosphate acyltransferase esterifies an acyl-group to the sn-1 position of sn-glycerol 3-phosphate to form 1-acyl-sn-glycerol 3-phosphate (lysophosphatidic acid or LPA). The next three steps are localized to the endoplasmic reticulum membrane. The enzyme 1-acyl-sn-glycerol-3-phosphate acyltransferase converts LPA into phosphatidic acid (1,2-diacyl-sn-glycerol 3-phosphate) by esterifying an acyl-group to the sn-2 position of the glycerol backbone. Next, magnesium-dependent phosphatidate phosphatase catalyzes the conversion of phosphatidic acid into diacylglycerol. Last, the enzyme diacylglycerol O-acyltransferase synthesizes triacylglycerol from diacylglycerol and a fatty acyl-CoA.

## Steps
1. NADH + Dihydroxyacetone phosphate + Hydrogen Ion => NAD + Glycerol 3-phosphate; enzyme: Glycerol-3-phosphate dehydrogenase [NAD(+)], cytoplasmic (GPD1)
2. Eicosanoyl-CoA + Glycerol 3-phosphate => Coenzyme A + LPA(20:0/0:0); enzyme: Glycerol-3-phosphate acyltransferase 1, mitochondrial (GPAM)
3. Anteisoheptadecanoyl-CoA + LPA(20:0/0:0) => Coenzyme A + PA(20:0/a-17:0); enzyme: 1-acyl-sn-glycerol-3-phosphate acyltransferase alpha (AGPAT1)
4. Water + PA(20:0/a-17:0) => DG(20:0/a-17:0/0:0) + Phosphate; enzyme: Phosphatidate phosphatase LPIN1 (LPIN1)
5. Isohexadecanoyl-CoA + DG(20:0/a-17:0/0:0) => Coenzyme A + TG(20:0/a-17:0/i-16:0); enzyme: Diacylglycerol O-acyltransferase 1 (DGAT1)

## Linked pathways
Glycolysis via Dihydroxyacetone phosphate

## Proteins
Glycerol-3-phosphate acyltransferase 1, mitochondrial (GPAM, Q9HCL2); Glycerol-3-phosphate dehydrogenase [NAD(+)], cytoplasmic (GPD1, P21695); 1-acyl-sn-glycerol-3-phosphate acyltransferase alpha (AGPAT1, Q99943); Diacylglycerol O-acyltransferase 1 (DGAT1, O75907); Phosphatidate phosphatase LPIN1 (LPIN1, Q14693)

## Metabolites
Anteisoheptadecanoyl-CoA; Coenzyme A; DG(20:0/a-17:0/0:0); Dihydroxyacetone phosphate; Eicosanoyl-CoA; Glycerol 3-phosphate; Hydrogen Ion; Isohexadecanoyl-CoA; LPA(20:0/0:0); NAD; NADH; PA(20:0/a-17:0); Phosphate; TG(20:0/a-17:0/i-16:0); Water

## References
PMID 18238778, PMID 21873652, PMID 16214399, PMID 8944226, PMID 24549054, PMID 7772607, PMID 14702039, PMID 17974005

Pathway: De Novo Triacylglycerol Biosynthesis TG(20:0/a-17:0/i-16:0) (SMP0034004, PW034906)